One subsystem of Lactobacillus fermentum 3872 (Tjmoutinho/Lactobacillus), a genome-scale metabolic model of Limosilactobacillus fermentum 3872: 3 reactions and 1 gene.
The model file names no subsystems; reactions are grouped by the subsystem or pathway that their identifiers have in BiGG, VMH, KEGG or MetaCyc, so a group may be only a fragment of its pathway.

1. GTP 7,8-8,9-dihydrolase, EC 3.5.4.16
   H2O + GTP → Formate + H+ + 7,8-Dihydroneopterin 3'-triphosphate  (cytosol)
   Genes: 1381124_._3_._peg_._32

2. 1,4-dihydroxy-2-naphthoate octaprenyltransferase, EC 2.5.1.74
   1-4-Dihydroxy-2-naphthoate + Farnesylfarnesylgeraniol → CO2 + PPi + 2-Demethylmenaquinol 8  (cytosol)

3. S-adenosylmethione:2-demthylmenaquinole methyltransferase (menaquinone 8), EC 2.1.1.163
   S-Adenosyl-L-methionine + 2-Demethylmenaquinol 8 → S-Adenosyl-homocysteine + H+ + Menaquinol 8  (cytosol)

Subsystem: superpathway of chorismate metabolism